Lactobacillus rhamnosus strain Lrh4 (Tjmoutinho/Lactobacillus): Exchange and demand reactions
Organism: Lacticaseibacillus rhamnosus
106 reactions.

Boundary reactions, extracellular, both ways: H+; L-methionine R-oxide; Pb; Glycine; L-alanylglycine; ala-L-Thr-L; ala-L-glu-L; Salicin; Cd2+; GLUM; D-Fructose; Glycerol-3-phosphate; H2O; Cu2+; D-Mannitol; Cys-Gly; GLCN; NH3; hexanesulfonate; Fe2+; Maltose; Glycerol; Gly-Met; Phosphate; L-Methionine; Choline sulfate; Zn2+; Choline; ala-L-asp-L; Sucrose; Melibiose; ethanesulfonate; Dulcose; Taurine; Gly-Phe; D-Serine; L-Serine; Xylose; D-Methionine; N-Acetyl-D-glucosamine; Butyro-betaine; Gly-Cys; Ursin; LACT; XAN; Gly-Gln; Riboflavin; Amylotriose; Sorbitol; D-Alanine; Mg; D-Mannose; Thyminose; Isethionate; butanesulfonate; L-Lysine; BET; Gly-Tyr; fe3; Na+; Mn2+; Co2+; ARSENOBETAINE; L-Methionine S-oxide; Hg2+; Ala-Leu; L-Cysteate; gly-asp-L; D-Glucose; MOPS; TRHL; D-Ribose; crotonobetaine; Sulfoacetate; gly-pro-L; Maltohexaose; Gly-Leu; O2; gly-glu-L; methanesulfonate; Ala-Gln; Uracil; L-Glutamine; met-L-ala-L; gly-asn-L; K+; Ala-His; Thiamin; CELB; L-Inositol; CO2; Ca2+; Sulfate; PAN; L-Tryptophan; Heme; Folate; L-Valine; L-Arginine; Cl-; ocdca; Menaquinone 7; Spermidine; Nicotinamide ribonucleotide; L-Isoleucine.
Boundary reactions, cytosol, both ways: Biomass.